Model Exported from COBRA Toolbox (emilpaulitz/PCM): cytokinin biosynthesis
Organism: an organism or community that the file does not name
6 reactions and 2 genes.

1. 2-isopentenyl-diphosphate:AMP delta2-isopentenyltransferase, EC 2.5.1.27
   Adenosine 5-monophosphate + 2 H+, proton + Dimethylallyl_diphosphate → Diphosphate, Pyrophosphate + N6-Prenyladenosine 5'-phosphate  (chloroplast)
   Genes: TAV2_LOCUS10787

2. isopentenyladenosine-5'-monophosphate,NADPH---hemoprotein reductase:oxygen oxidoreductase (trans-zeatin-riboside-monophosphate-forming), EC 1.14.13.-
   O2, oxygen + H+, proton + [Reduced NADPH---hemoprotein reductase] + N6-Prenyladenosine 5'-phosphate ⇌ H2O, water + [Oxidized NADPH---hemoprotein reductase] + trans-Zeatin riboside monophosphate  (chloroplast)
   Genes: lcl_OU466861.1_prot_CAH2065802.1_1888

3. isopentenyladenosine-5'-triphosphate,NADPH---hemoprotein reductase:oxygen oxidoreductase (trans-zeatin-riboside-triphosphate-forming), EC 1.14.13.-
   O2, oxygen + H+, proton + [Reduced NADPH---hemoprotein reductase] + N6-Prenyladenosine 5'-triphosphate ⇌ H2O, water + [Oxidized NADPH---hemoprotein reductase] + trans-Zeatin riboside triphosphate  (chloroplast)
   Genes: lcl_OU466861.1_prot_CAH2065802.1_1888

4. isopentenyladenosine-5'-diphosphate,NADPH---hemoprotein reductase:oxygen oxidoreductase (trans-zeatin-riboside-diphosphate-forming), EC 1.14.13.-
   O2, oxygen + H+, proton + [Reduced NADPH---hemoprotein reductase] + N6-Prenyladenosine 5'-diphosphate ⇌ H2O, water + [Oxidized NADPH---hemoprotein reductase] + trans-Zeatin riboside diphosphate  (chloroplast)
   Genes: lcl_OU466861.1_prot_CAH2065802.1_1888

5. trans-Zeatin riboside monophosphate dephosphorylation
   H2O, water + trans-Zeatin riboside monophosphate ⇌ Orthophosphate + 2 H+, proton + trans-Zeatin riboside  (chloroplast)

6. trans-zeatin riboside transporter, precursor for zeatin/cytokininin production
   trans-Zeatin riboside [chloroplast] → trans-Zeatin riboside [cytosol]

Genes: TAV2_LOCUS10787, lcl_OU466861.1_prot_CAH2065802.1_1888